alpha-Linolenic acid metabolism - Burkholderia cenocepacia DDS 22E-1
KEGG pathway bcen00592
Organism: Burkholderia cenocepacia DDS 22E-1 (Prokaryotes > Bacteria > Betaproteobacteria > Burkholderia)
Derived from the reference map by orthology, which does not show that the pathway is active here.
Class: Metabolism > Lipid metabolism

Reactions
* 3-Oxo-OPC8-CoA => OPC6-CoA. OPC6-CoA + Acetyl-CoA <=> CoA + 3-Oxo-OPC8-CoA (R07891, EC 2.3.1.16). Catalysed by acetyl-CoA acyltransferase: DM39_2810.
* 3-Oxo-OPC6-CoA => OPC4-CoA. OPC4-CoA + Acetyl-CoA <=> CoA + 3-Oxo-OPC6-CoA (R07895, EC 2.3.1.16). Catalysed by acetyl-CoA acyltransferase: DM39_2810.
* 3-Oxo-OPC4-CoA => (+)-7-Isojasmonic acid CoA. (+)-7-Isojasmonic acid CoA + Acetyl-CoA <=> CoA + 3-Oxo-OPC4-CoA (R07899, EC 2.3.1.16). Catalysed by acetyl-CoA acyltransferase: DM39_2810.
